638 (emmaatlls/git_repository_emma): Mannan Metabolism
Organism: an organism or community that the file does not name
7 reactions and 2 genes.
The model file names no subsystems; reactions are grouped by the subsystem or pathway that their identifiers have in BiGG, VMH, KEGG or MetaCyc, so a group may be only a fragment of its pathway.

- Galactomannan(n=4 repeat units mannose, alpha-1,4 man) + 3 H2O -> D-Galactose + 3 D-Mannose in the cytosol. Hydrolysis of galactomannan, encoded by PIEJJB_00940 and PIEJJB_01817.
- Galactomannan(n=6 repeat units mannose, alpha-1,4 man) + 5 H2O -> 2 D-Galactose + 4 D-Mannose in the cytosol. Hydrolysis of galactomannan, encoded by PIEJJB_00940 and PIEJJB_01817.
- Glucomannan (n=4 repeat units, glc beta-1,4 man) + 3 H2O -> D-Glucose + 3 D-Mannose in the cytosol. Hydrolysis of glucomannan, encoded by PIEJJB_00940 and PIEJJB_01817.
- Glucomannan (n=6 repeat units, glc beta-1,4 man) + 5 H2O -> 2 D-Glucose + 4 D-Mannose in the cytosol. Hydrolysis of glucomannan, encoded by PIEJJB_00940 and PIEJJB_01817.
- H2O + Mannotetraose -> D-Mannose + Mannotriose (beta-1,4) in the cytosol. Mannase, encoded by PIEJJB_00940.
- H2O + Mannotriose (beta-1,4) -> D-Mannose + Mannobiose (beta-1,4) in the cytosol. Mannase, encoded by PIEJJB_00940.
- H2O + Mannobiose (beta-1,4) -> 2 D-Mannose in the cytosol. Mannase, encoded by PIEJJB_00940.

Genes: PIEJJB_00940, PIEJJB_01817